diethylphosphate degradation in an organism or community that the file does not name
Subsystem of BO (cumbof/muODE), a genome-scale metabolic model of an organism or community that the file does not name. It holds 5 reactions and 3 genes.

- H2O + Glycerone-phosphate => Phosphate + Glycerone in the cytosol. Glycerone phosphate phosphohydrolase (alkaline optimum) (EC 3.1.3.2, 3.1.3.1), encoded by CP012938_1_2405 or CP012938_1_2760 or CP012938_1_4539. KEGG R01010; MetaNetX MNXR95764.
- H2O + Thiamine phosphate => Phosphate + Thiamin in the cytosol. thiamin monophosphate phosphohydrolase (EC 3.1.3.2, 3.1.3.1), encoded by CP012938_1_2405 or CP012938_1_2760 or CP012938_1_4539. KEGG R02135; MetaNetX MNXR104823.
- H2O + 4-Nitrophenyl phosphate => Phosphate + PNP in the cytosol. 4-Nitrophenyl phosphate phosphohydrolase (EC 3.1.3.2, 3.1.3.1), encoded by CP012938_1_2405 or CP012938_1_2760 or CP012938_1_4539. KEGG R03024; MetaNetX MNXR107896.
- 3 H2O + 7,8-Dihydroneopterin 3'-triphosphate => 2 H+ + 3 Phosphate + Dihydroneopterin in the cytosol. 2-Amino-4-hydroxy-6-(erythro-1,2,3-trihydroxypropyl) dihydropteridine triphosphate phosphohydrolase (alkaline optimum) (EC 3.1.3.2, 3.1.3.1), encoded by CP012938_1_2405 or CP012938_1_2760 or CP012938_1_4539. MetaNetX MNXR95665.
- H2O + ethylphosphate => Phosphate + Ethanol in the cytosol. alkaline phosphatase (EC 3.1.3.2, 3.1.3.1), encoded by CP012938_1_2405 or CP012938_1_2760 or CP012938_1_4539.

Genes: CP012938_1_2405, CP012938_1_2760, CP012938_1_4539